Core_model_1_0_0_alpha (Subasree514/Flux_Simulations): L-alanine degradation II (to D-lactate)
Organism: an organism or community that the file does not name
4 reactions.

1. ALANINE-AMINOTRANSFERASE-RXN:Alanine aminotransferase (ALANINE_AMINOTRANSFERASE_RXN_c), EC 2.6.1.2
   2-KETOGLUTARATE + L-ALPHA-ALANINE <-> L-Glutamate + Pyruvate  (cytoplasm)

2. ALANINE-AMINOTRANSFERASE-RXN:Alanine aminotransferase (ALANINE_AMINOTRANSFERASE_RXN_x), EC 2.6.1.2
   L-ALPHA-ALANINE + 2-KETOGLUTARATE <-> L-Glutamate + Pyruvate  (peroxisome)

3. ALANINE-AMINOTRANSFERASE-RXN:Alanine aminotransferase (ALANINE_AMINOTRANSFERASE_RXN_m), EC 2.6.1.2
   2-KETOGLUTARATE + L-ALPHA-ALANINE <-> Pyruvate + L-Glutamate  (mitochondrion)

4. GLUTAMATE-DEHYDROGENASE-RXN:Glutamate dehydrogenase (GLUTAMATE_DEHYDROGENASE_RXN_m), EC 1.4.1.2
   L-Glutamate + NAD + H2O -> H+ + 2-KETOGLUTARATE + NH3 + NADH  (mitochondrion)